ROS detoxification in Enterococcus mundtii ATCC 882
Subsystem of AGORA2 Enterococcus mundtii ATCC 882, a genome-scale metabolic model of Enterococcus mundtii ATCC 882, version 2.01. It holds 3 reactions and 3 genes.

1. Superoxide Dismutase (SPODM), EC 1.15.1.1
   2 H+ + 2 superoxide -> Hydrogen peroxide + O2  (cytosol)
   Genes: UAC_RS10540
   KEGG R00275; MetaNetX MNXR104498

2. hydrogen peroxide reductase (thioredoxin) (THIORDXi), EC 1.11.1.7
   Hydrogen peroxide + Reduced thioredoxin -> 2 H2O + Oxidized thioredoxin  (cytosol)
   Genes: UAC_RS05135
   MetaNetX MNXR84323

3. Hydrogen-Peroxide:Hydrogen-Peroxide Oxidoreductase Ec:1.11.1.6 (r0010)
   2 Hydrogen peroxide -> 2 H2O + O2  (cytosol)
   Genes: UAC_RS12025
   MetaNetX MNXR1045